Pathway: Carbon metabolism - Yersinia pestis A1122
KEGG pathway ypt01200
Organism: Yersinia pestis A1122 (Prokaryotes > Bacteria > Enterobacteria > Yersinia)
Derived from the reference map by orthology, which does not show that the pathway is active here.
Class: Pathway map

Carbon metabolism is the most basic aspect of life. This map presents an overall view of central carbon metabolism, where the number of carbons is shown for each compound denoted by a circle, excluding a cofactor (CoA, CoM, THF, or THMPT) that is replaced by an asterisk. The map contains carbon utilization pathways of glycolysis (map00010), pentose phosphate pathway (map00030), and citrate cycle (map00020), and six known carbon fixation pathways (map00710 and map00720) as well as some pathways of methane metabolism (map00680). The six carbon fixation pathways are: (1) reductive pentose phosphate cycle (Calvin cycle) in plants and cyanobacteria that perform oxygenic photosynthesis, (2) reductive citrate cycle in photosynthetic green sulfur bacteria and some chemolithoautotrophs, (3) 3-hydroxypropionate bi-cycle in photosynthetic green nonsulfur bacteria, two variants of 4-hydroxybutyrate pathways in Crenarchaeota called (4) hydroxypropionate-hydroxybutyrate cycle and (5) dicarboxylate-hydroxybutyrate cycle, and (6) reductive acetyl-CoA pathway in methanogenic bacteria.

Pentose phosphate pathway (Pentose phosphate cycle) (module M00004, complete in this genome)
Step 1: beta-D-Glucose 6-phosphate => D-Glucono-1,5-lactone 6-phosphate. beta-D-Glucose 6-phosphate + NADP+ <=> D-Glucono-1,5-lactone 6-phosphate + NADPH + H+ (R02736, EC 1.1.1.363, 1.1.1.49). Catalysed by glucose-6-phosphate 1-dehydrogenase: A1122_15825. Alternatively: beta-D-Glucose 6-phosphate + NAD+ <=> D-Glucono-1,5-lactone 6-phosphate + NADH + H+ (R10907, EC 1.1.1.363). Catalysed by glucose-6-phosphate 1-dehydrogenase: A1122_15825.
Step 2: D-Glucono-1,5-lactone 6-phosphate => 6-Phospho-D-gluconate. D-Glucono-1,5-lactone 6-phosphate + H2O <=> 6-Phospho-D-gluconate (R02035, EC 3.1.1.31). Catalysed by 6-phosphogluconolactonase: A1122_19615.
Step 3: 6-Phospho-D-gluconate => D-Ribulose 5-phosphate. 6-Phospho-D-gluconate + NADP+ <=> D-Ribulose 5-phosphate + CO2 + NADPH + H+ (R01528, EC 1.1.1.44). Catalysed by 6-phosphogluconate dehydrogenase: A1122_18195. Alternatively: 6-Phospho-D-gluconate + NAD+ <=> D-Ribulose 5-phosphate + CO2 + NADH + H+ (R10221, EC 1.1.1.343). Catalysed by 6-phosphogluconate dehydrogenase: A1122_18195.
Step 4: D-Ribulose 5-phosphate <=> D-Xylulose 5-phosphate (R01529, EC 5.1.3.1). Catalysed by ribulose-phosphate 3-epimerase: A1122_04370.
Step 5: From the product of step 3: D-Ribulose 5-phosphate <=> D-Ribose 5-phosphate. D-Ribose 5-phosphate <=> D-Ribulose 5-phosphate (R01056, EC 5.3.1.6). Catalysed by ribose 5-phosphate isomerase A: A1122_00435, A1122_20355; ribose 5-phosphate isomerase B: A1122_09165.
Step 6: D-Ribose 5-phosphate + D-Xylulose 5-phosphate <=> Sedoheptulose 7-phosphate + D-Glyceraldehyde 3-phosphate. Sedoheptulose 7-phosphate + D-Glyceraldehyde 3-phosphate <=> D-Ribose 5-phosphate + D-Xylulose 5-phosphate (R01641, EC 2.2.1.1). Catalysed by transketolase: A1122_00375, A1122_09365, A1122_09370.
Step 7: Sedoheptulose 7-phosphate + D-Glyceraldehyde 3-phosphate <=> D-Erythrose 4-phosphate + D-Fructose 6-phosphate (R08575, EC 2.2.1.2). Catalysed by transaldolase: A1122_02765.
Step 8: D-Erythrose 4-phosphate + D-Xylulose 5-phosphate <=> D-Fructose 6-phosphate + D-Glyceraldehyde 3-phosphate. D-Fructose 6-phosphate + D-Glyceraldehyde 3-phosphate <=> D-Erythrose 4-phosphate + D-Xylulose 5-phosphate (R01067, EC 2.2.1.1). Catalysed by transketolase: A1122_00375, A1122_09365, A1122_09370.
Step 9: D-Fructose 6-phosphate <=> alpha-D-Glucose 6-phosphate. alpha-D-Glucose 6-phosphate <=> D-Fructose 6-phosphate (R13199, EC 5.3.1.9). Catalysed by glucose-6-phosphate isomerase: pgi (A1122_07275).
Step 10: alpha-D-Glucose 6-phosphate <=> beta-D-Glucose 6-phosphate (R02739, EC 5.3.1.9). Catalysed by glucose-6-phosphate isomerase: pgi.

Glycolysis (Embden-Meyerhof pathway), glucose => pyruvate (module M00001, complete in this genome)
Step 1: alpha-D-Glucose => alpha-D-Glucose 6-phosphate. ATP + alpha-D-Glucose <=> ADP + alpha-D-Glucose 6-phosphate (R01786, EC 2.7.1.2). Catalysed by glucokinase: glk (A1122_11095).
Step 2: alpha-D-Glucose 6-phosphate <=> D-Fructose 6-phosphate. Reaction R13199 (pgi), as in step 9 of module M00004.
Step 3: D-Fructose 6-phosphate => D-Fructose 1,6-bisphosphate. ATP + D-Fructose 6-phosphate <=> ADP + D-Fructose 1,6-bisphosphate (R00756, EC 2.7.1.11). Catalysed by 6-phosphofructokinase 1: A1122_04745.
Step 4: D-Fructose 1,6-bisphosphate <=> Glycerone phosphate + D-Glyceraldehyde 3-phosphate (R01068, EC 4.1.2.13). Catalysed by fructose-bisphosphate aldolase, class II: A1122_00405, A1122_06025.
Step 5: Glycerone phosphate <=> D-Glyceraldehyde 3-phosphate. D-Glyceraldehyde 3-phosphate <=> Glycerone phosphate (R01015, EC 5.3.1.1). Catalysed by triosephosphate isomerase (TIM): tpiA (A1122_04710).
Step 6: D-Glyceraldehyde 3-phosphate <=> 3-Phospho-D-glyceroyl phosphate. D-Glyceraldehyde 3-phosphate + Orthophosphate + NAD+ <=> 3-Phospho-D-glyceroyl phosphate + NADH + H+ (R01061, EC 1.2.1.12). Catalysed by glyceraldehyde 3-phosphate dehydrogenase (phosphorylating): A1122_15370.
Step 7: 3-Phospho-D-glyceroyl phosphate <=> 3-Phospho-D-glycerate. ATP + 3-Phospho-D-glycerate <=> ADP + 3-Phospho-D-glyceroyl phosphate (R01512, EC 2.7.2.3). Catalysed by phosphoglycerate kinase: pgk (A1122_00400).
Step 8: 3-Phospho-D-glycerate <=> 2-Phospho-D-glycerate. 2-Phospho-D-glycerate <=> 3-Phospho-D-glycerate (R01518, EC 5.4.2.11, 5.4.2.12). Catalysed by 2,3-bisphosphoglycerate-dependent phosphoglycerate mutase: gpmA (A1122_19535); 2,3-bisphosphoglycerate-independent phosphoglycerate mutase: A1122_04825; 2,3-bisphosphoglycerate-dependent phosphoglycerate mutase: A1122_02805.
Step 9: 2-Phospho-D-glycerate <=> Phosphoenolpyruvate. 2-Phospho-D-glycerate <=> Phosphoenolpyruvate + H2O (R00658, EC 4.2.1.11). Catalysed by enolase 1/2/3: eno (A1122_09045).
Step 10: Phosphoenolpyruvate => Pyruvate. ATP + Pyruvate <=> ADP + Phosphoenolpyruvate (R00200, EC 2.7.1.40). Catalysed by pyruvate kinase: A1122_14175, A1122_15835.

Citrate cycle (TCA cycle, Krebs cycle) (module M00009, complete in this genome)
Step 1: Acetyl-CoA + Oxaloacetate <=> Citrate. Citrate + CoA <=> Acetyl-CoA + H2O + Oxaloacetate (R00351, EC 2.3.3.1). Catalysed by citrate synthase: gltA (A1122_19395).
Step 2: Citrate => Isocitrate. Citrate <=> cis-Aconitate + H2O (R01325, EC 4.2.1.3). Catalysed by aconitate hydratase: A1122_15040; aconitate hydratase 2 / 2-methylisocitrate dehydratase: A1122_08830. Then: Isocitrate <=> cis-Aconitate + H2O (R01900, EC 4.2.1.3). Catalysed by aconitate hydratase: A1122_15040; aconitate hydratase 2 / 2-methylisocitrate dehydratase: A1122_08830. Alternatively: Citrate <=> Isocitrate (R01324, EC 4.2.1.3). Catalysed by aconitate hydratase: A1122_15040; aconitate hydratase 2 / 2-methylisocitrate dehydratase: A1122_08830.
Step 3: Isocitrate => 2-Oxoglutarate. Isocitrate + NADP+ <=> Oxalosuccinate + NADPH + H+ (R01899, EC 1.1.1.42). Catalysed by isocitrate dehydrogenase: A1122_17675. Then: Oxalosuccinate <=> 2-Oxoglutarate + CO2 (R00268, EC 1.1.1.42). Catalysed by isocitrate dehydrogenase: A1122_17675. Alternatively: Isocitrate + NADP+ <=> 2-Oxoglutarate + CO2 + NADPH + H+ (R00267, EC 1.1.1.42). Catalysed by isocitrate dehydrogenase: A1122_17675.
Step 4: 2-Oxoglutarate + Enzyme N6-(lipoyl)lysine => [Dihydrolipoyllysine-residue succinyltransferase] S-succinyldihydrolipoyllysine. 2-Oxoglutarate + Thiamin diphosphate <=> 3-Carboxy-1-hydroxypropyl-ThPP + CO2 (R00621, EC 1.2.4.2). Catalysed by 2-oxoglutarate dehydrogenase E1 component: sucA (A1122_19420). Then: 3-Carboxy-1-hydroxypropyl-ThPP + Enzyme N6-(lipoyl)lysine <=> [Dihydrolipoyllysine-residue succinyltransferase] S-succinyldihydrolipoyllysine + Thiamin diphosphate (R03316, EC 1.2.4.2). Catalysed by 2-oxoglutarate dehydrogenase E1 component: sucA. Alternatively: 2-Oxoglutarate + Enzyme N6-(lipoyl)lysine <=> [Dihydrolipoyllysine-residue succinyltransferase] S-succinyldihydrolipoyllysine + CO2 (R01700, EC 1.2.4.2). Catalysed by 2-oxoglutarate dehydrogenase E1 component: sucA.
Step 5: [Dihydrolipoyllysine-residue succinyltransferase] S-succinyldihydrolipoyllysine => Succinyl-CoA + Enzyme N6-(dihydrolipoyl)lysine. Succinyl-CoA + Enzyme N6-(dihydrolipoyl)lysine <=> CoA + [Dihydrolipoyllysine-residue succinyltransferase] S-succinyldihydrolipoyllysine (R02570, EC 2.3.1.61). Catalysed by 2-oxoglutarate dehydrogenase E2 component (dihydrolipoamide succinyltransferase): A1122_19425.
Step 6: Enzyme N6-(dihydrolipoyl)lysine => Enzyme N6-(lipoyl)lysine. Enzyme N6-(dihydrolipoyl)lysine + NAD+ <=> Enzyme N6-(lipoyl)lysine + NADH + H+ (R07618, EC 1.8.1.4). Catalysed by dihydrolipoyl dehydrogenase: A1122_06225, A1122_08815.
Step 7: Succinyl-CoA <=> Succinate. ATP + Succinate + CoA <=> ADP + Orthophosphate + Succinyl-CoA (R00405, EC 6.2.1.5). Catalysed by succinyl-CoA synthetase alpha subunit: A1122_19435; succinyl-CoA synthetase beta subunit: sucC (A1122_19430).
Step 8: Succinate <=> Fumarate. Quinone + Succinate <=> Hydroquinone + Fumarate (R02164, EC 1.3.5.1). Catalysed by succinate dehydrogenase flavoprotein subunit: sdhA (A1122_19410); succinate dehydrogenase iron-sulfur subunit: sdhB (A1122_19415); succinate dehydrogenase cytochrome b subunit: sdhC (A1122_19400); succinate dehydrogenase membrane anchor subunit: sdhD (A1122_19405); succinate dehydrogenase flavoprotein subunit: A1122_03330; succinate dehydrogenase iron-sulfur subunit: A1122_03335; succinate dehydrogenase subunit C: A1122_03340; succinate dehydrogenase subunit D: A1122_03345.
Step 9: Fumarate <=> (S)-Malate. (S)-Malate <=> Fumarate + H2O (R01082, EC 4.2.1.2). Catalysed by fumarate hydratase, class I: A1122_09260; fumarate hydratase, class II: fumC (A1122_14825).
Step 10: (S)-Malate <=> Oxaloacetate. (S)-Malate + NAD+ <=> Oxaloacetate + NADH + H+ (R00342, EC 1.1.1.37). Catalysed by malate dehydrogenase: A1122_08320.

Glyoxylate cycle (module M00012, complete in this genome)
Step 1: Acetyl-CoA + Oxaloacetate <=> Citrate. Reaction R00351 (gltA), as in step 1 of module M00009.
Step 2: Citrate => cis-Aconitate. Reaction R01325 (A1122_15040, A1122_08830), as in step 2 of module M00009.
Step 3: cis-Aconitate => Isocitrate. Reaction R01900 (A1122_15040, A1122_08830), as in step 2 of module M00009.
Step 4: Isocitrate => Glyoxylate. Isocitrate <=> Succinate + Glyoxylate (R00479, EC 4.1.3.1). Catalysed by isocitrate/methylisocitrate lyase: A1122_07230.
Step 5: Acetyl-CoA + Glyoxylate <=> (S)-Malate. (S)-Malate + CoA <=> Acetyl-CoA + H2O + Glyoxylate (R00472, EC 2.3.3.9). Catalysed by malate synthase: A1122_07225.
Step 6: (S)-Malate <=> Oxaloacetate. Reaction R00342 (A1122_08320), as in step 10 of module M00009.

Entner-Doudoroff pathway, glucose-6P => glyceraldehyde-3P + pyruvate (module M00008, complete in this genome)
Step 1: beta-D-Glucose 6-phosphate => D-Glucono-1,5-lactone 6-phosphate. Reaction R02736 (A1122_15825), as in step 1 of module M00004.
Step 2: D-Glucono-1,5-lactone 6-phosphate => 6-Phospho-D-gluconate. Reaction R02035 (A1122_19615), as in step 2 of module M00004.
Step 3: 6-Phospho-D-gluconate => 2-Dehydro-3-deoxy-6-phospho-D-gluconate. 6-Phospho-D-gluconate <=> 2-Dehydro-3-deoxy-6-phospho-D-gluconate + H2O (R02036, EC 4.2.1.12). Catalysed by phosphogluconate dehydratase: A1122_13465.
Step 4: 2-Dehydro-3-deoxy-6-phospho-D-gluconate <=> D-Glyceraldehyde 3-phosphate + Pyruvate (R05605, EC 4.1.2.14). Catalysed by 2-dehydro-3-deoxyphosphogluconate aldolase / (4S)-4-hydroxy-2-oxoglutarate aldolase: A1122_15815.

Glycine cleavage system (module M00621, complete in this genome)
Step 1: Glycine + Lipoylprotein <=> [Protein]-S8-aminomethyldihydrolipoyllysine + CO2 (R03425, EC 1.4.4.2). Catalysed by glycine cleavage system P protein (glycine dehydrogenase): A1122_00490.
Step 2: [Protein]-S8-aminomethyldihydrolipoyllysine + Tetrahydrofolate <=> Dihydrolipoylprotein + 5,10-Methylenetetrahydrofolate + Ammonia (R04125, EC 2.1.2.10). Catalysed by glycine cleavage system T protein (aminomethyltransferase): gcvT (A1122_00480).
Step 3: Dihydrolipoylprotein => Lipoylprotein. Dihydrolipoylprotein + NAD+ <=> Lipoylprotein + NADH + H+ (R03815, EC 1.8.1.4). Catalysed by dihydrolipoyl dehydrogenase: A1122_06225, A1122_08815.
Step 4: From the substrate of step 2: Glycine + Tetrahydrofolate => Ammonia + 5,10-Methylenetetrahydrofolate. Glycine + Tetrahydrofolate + NAD+ <=> 5,10-Methylenetetrahydrofolate + Ammonia + CO2 + NADH + H+ (R01221, EC 1.4.1.27). Catalysed by glycine cleavage system P protein (glycine dehydrogenase): A1122_00490; dihydrolipoyl dehydrogenase: A1122_06225, A1122_08815; glycine cleavage system T protein (aminomethyltransferase): gcvT; glycine cleavage system H protein: A1122_00485.

Serine biosynthesis, glycerate-3P => serine (module M00020, complete in this genome)
Step 1: 3-Phospho-D-glycerate => 3-Phosphonooxypyruvate. 3-Phospho-D-glycerate + NAD+ <=> 3-Phosphonooxypyruvate + NADH + H+ (R01513, EC 1.1.1.95). Catalysed by D-3-phosphoglycerate dehydrogenase / 2-oxoglutarate reductase: A1122_00440, A1122_20335.
Step 2: 3-Phosphonooxypyruvate => O-Phospho-L-serine. O-Phospho-L-serine + 2-Oxoglutarate <=> 3-Phosphonooxypyruvate + L-Glutamate (R04173, EC 2.6.1.52). Catalysed by phosphoserine aminotransferase: A1122_19070.
Step 3: O-Phospho-L-serine => L-Serine. O-Phospho-L-serine + H2O <=> L-Serine + Orthophosphate (R00582, EC 3.1.3.3). Catalysed by phosphoserine phosphatase: serB (A1122_02870).

Pyruvate oxidation, pyruvate => acetyl-CoA (module M00307, complete in this genome)
Step 1: Pyruvate + Thiamin diphosphate => 2-(alpha-Hydroxyethyl)thiamine diphosphate. Pyruvate + Thiamin diphosphate <=> 2-(alpha-Hydroxyethyl)thiamine diphosphate + CO2 (R00014, EC 1.2.4.1). Catalysed by pyruvate dehydrogenase E1 component: aceE (A1122_08805).
Step 2: 2-(alpha-Hydroxyethyl)thiamine diphosphate + Enzyme N6-(lipoyl)lysine <=> [Dihydrolipoyllysine-residue acetyltransferase] S-acetyldihydrolipoyllysine + Thiamin diphosphate (R03270, EC 1.2.4.1). Catalysed by pyruvate dehydrogenase E1 component: aceE.
Step 3: [Dihydrolipoyllysine-residue acetyltransferase] S-acetyldihydrolipoyllysine => Acetyl-CoA + Enzyme N6-(dihydrolipoyl)lysine. Acetyl-CoA + Enzyme N6-(dihydrolipoyl)lysine <=> CoA + [Dihydrolipoyllysine-residue acetyltransferase] S-acetyldihydrolipoyllysine (R02569, EC 2.3.1.12). Catalysed by pyruvate dehydrogenase E2 component (dihydrolipoyllysine-residue acetyltransferase): A1122_08810.
* Alternative to steps 1-3: Pyruvate => Acetyl-CoA. Pyruvate + CoA + NAD+ <=> Acetyl-CoA + CO2 + NADH + H+ (R00209, EC 1.2.1.104). Catalysed by pyruvate dehydrogenase E1 component: aceE; dihydrolipoyl dehydrogenase: A1122_06225, A1122_08815; pyruvate dehydrogenase E2 component (dihydrolipoyllysine-residue acetyltransferase): A1122_08810. Alternatively: 2 Reduced ferredoxin + Acetyl-CoA + CO2 + 2 H+ <=> 2 Oxidized ferredoxin + Pyruvate + CoA (R01196, EC 1.2.7.1). Catalysed by pyruvate-ferredoxin/flavodoxin oxidoreductase: A1122_14475. Alternatively: Pyruvate + CoA + Oxidized flavodoxin <=> Acetyl-CoA + CO2 + Reduced flavodoxin (R10866, EC 1.2.8.1). Catalysed by pyruvate-ferredoxin/flavodoxin oxidoreductase: A1122_14475.
Step 4: Enzyme N6-(dihydrolipoyl)lysine => Enzyme N6-(lipoyl)lysine. Reaction R07618 (A1122_06225, A1122_08815), as in step 6 of module M00009.

Cysteine biosynthesis, serine => cysteine (module M00021, complete in this genome)
Step 1: L-Serine => O-Acetyl-L-serine. L-Serine + Acetyl-CoA <=> O-Acetyl-L-serine + CoA (R00586, EC 2.3.1.30). Catalysed by serine O-acetyltransferase: cysE (A1122_04800).
Step 2: O-Acetyl-L-serine + Hydrogen sulfide => L-Cysteine. O-Acetyl-L-serine + Hydrogen sulfide <=> L-Cysteine + Acetate (R00897, EC 2.5.1.47). Catalysed by cysteine synthase: A1122_05740, A1122_10220, A1122_11015.

Phosphate acetyltransferase-acetate kinase pathway, acetyl-CoA => acetate (module M00579, complete in this genome)
Step 1: Acetyl-CoA <=> Acetyl phosphate. Acetyl-CoA + Orthophosphate <=> CoA + Acetyl phosphate (R00230, EC 2.3.1.8). Catalysed by phosphate acetyltransferase: A1122_13285.
Step 2: Acetyl phosphate <=> Acetate. ATP + Acetate <=> ADP + Acetyl phosphate (R00315, EC 2.7.2.1). Catalysed by acetate kinase: A1122_13290.

Reductive pentose phosphate cycle (Calvin cycle) (module M00165, partly present)
Step 1: CO2 + D-Ribulose 1,5-bisphosphate => 3-Phospho-D-glycerate. Reaction R00024. No gene is listed for this step.
Step 2: 3-Phospho-D-glycerate <=> 3-Phospho-D-glyceroyl phosphate. Reaction R01512 (pgk), as in step 7 of module M00001.
Step 3: 3-Phospho-D-glyceroyl phosphate <=> D-Glyceraldehyde 3-phosphate. Reaction R01061 (A1122_15370), as in step 6 of module M00001.
Step 4: D-Glyceraldehyde 3-phosphate <=> Glycerone phosphate. Reaction R01015 (tpiA), as in step 5 of module M00001.
Step 5: D-Glyceraldehyde 3-phosphate + Glycerone phosphate <=> D-Fructose 1,6-bisphosphate. Reaction R01068 (A1122_00405, A1122_06025), as in step 4 of module M00001.
Step 6: D-Fructose 1,6-bisphosphate => D-Fructose 6-phosphate. D-Fructose 1,6-bisphosphate + H2O <=> D-Fructose 6-phosphate + Orthophosphate (R00762, EC 3.1.3.11). Catalysed by fructose-1,6-bisphosphatase II: glpX (A1122_04690); fructose-1,6-bisphosphatase I: A1122_08295.
Step 7: D-Fructose 6-phosphate + D-Glyceraldehyde 3-phosphate <=> D-Erythrose 4-phosphate + D-Xylulose 5-phosphate. Reaction R01067 (A1122_00375, A1122_09365, A1122_09370), as in step 8 of module M00004.
Step 8: D-Erythrose 4-phosphate + Glycerone phosphate => Sedoheptulose 1,7-bisphosphate. Sedoheptulose 1,7-bisphosphate <=> Glycerone phosphate + D-Erythrose 4-phosphate (R01829, EC 4.1.2.13). Catalysed by fructose-bisphosphate aldolase, class II: A1122_00405, A1122_06025.
Step 9: From the product of step 7: D-Erythrose 4-phosphate + D-Fructose 6-phosphate <=> Sedoheptulose 7-phosphate + D-Glyceraldehyde 3-phosphate. Reaction R08575 (A1122_02765), as in step 7 of module M00004.
Step 10: From the product of step 8: Sedoheptulose 1,7-bisphosphate => Sedoheptulose 7-phosphate. Reaction R01845. No gene is listed for this step.
Step 11: Sedoheptulose 7-phosphate + D-Glyceraldehyde 3-phosphate <=> D-Ribose 5-phosphate + D-Xylulose 5-phosphate. Reaction R01641 (A1122_00375, A1122_09365, A1122_09370), as in step 6 of module M00004.
Step 12: D-Ribose 5-phosphate <=> D-Ribulose 5-phosphate. Reaction R01056 (A1122_00435, A1122_20355, A1122_09165), as in step 5 of module M00004.
Step 13: From the product of step 11: D-Xylulose 5-phosphate <=> D-Ribulose 5-phosphate. Reaction R01529 (A1122_04370), as in step 4 of module M00004.
Step 14: D-Ribulose 5-phosphate => D-Ribulose 1,5-bisphosphate. Reaction R01523. No gene is listed for this step.

Reductive citrate cycle (Arnon-Buchanan cycle) (module M00173, partly present)
Step 1: Acetyl-CoA <=> Pyruvate. Reaction R01196 (A1122_14475), as in the alternative to steps 1-3 of module M00307. Alternatively: Reaction R10866 (A1122_14475), as in the alternative to steps 1-3 of module M00307.
Step 2: Pyruvate => Phosphoenolpyruvate. ATP + Pyruvate + H2O <=> AMP + Phosphoenolpyruvate + Orthophosphate (R00199, EC 2.7.9.2). Catalysed by pyruvate, water dikinase: A1122_14095.
Step 3: Phosphoenolpyruvate => Oxaloacetate. Orthophosphate + Oxaloacetate <=> H2O + Phosphoenolpyruvate + CO2 (R00345, EC 4.1.1.31). Catalysed by phosphoenolpyruvate carboxylase: A1122_06170.
Step 4: Oxaloacetate <=> (S)-Malate. Reaction R00342 (A1122_08320), as in step 10 of module M00009.
Step 5: (S)-Malate <=> Fumarate. Reaction R01082 (A1122_09260, fumC), as in step 9 of module M00009.
Step 6: Fumarate <=> Succinate. Reaction R02164 (sdhA, sdhB, sdhC, sdhD, A1122_03330, A1122_03335, A1122_03340, A1122_03345), as in step 8 of module M00009.
Step 7: Succinate <=> Succinyl-CoA. Reaction R00405 (A1122_19435, sucC), as in step 7 of module M00009.
Step 8: Succinyl-CoA <=> 2-Oxoglutarate. Reaction R01197. No gene is listed for this step.
Step 9: 2-Oxoglutarate <=> Isocitrate. Reaction R00267 (A1122_17675), as in step 3 of module M00009.
Step 10: Isocitrate => cis-Aconitate. Reaction R01900 (A1122_15040, A1122_08830), as in step 2 of module M00009.
Step 11: cis-Aconitate => Citrate. Reaction R01325 (A1122_15040, A1122_08830), as in step 2 of module M00009.
Step 12: Citrate => (3S)-Citryl-CoA. Reaction R01322. No gene is listed for this step.
Step 13: (3S)-Citryl-CoA => Oxaloacetate + Acetyl-CoA. Reaction R00354. No gene is listed for this step.

Further reactions
* Acetyl-CoA => Malonyl-CoA. ATP + Acetyl-CoA + HCO3- <=> ADP + Orthophosphate + Malonyl-CoA (R00742, EC 6.4.1.2). Catalysed by acetyl-CoA carboxylase, biotin carboxylase subunit: A1122_07715; acetyl-CoA carboxylase carboxyl transferase subunit alpha: A1122_20720; acetyl-CoA carboxylase carboxyl transferase subunit beta: A1122_12195; acetyl-CoA carboxylase biotin carboxyl carrier protein: A1122_07720.
* 3-Hydroxypropionyl-CoA => Propenoyl-CoA. 3-Hydroxypropionyl-CoA <=> Propenoyl-CoA + H2O (R03045, EC 4.2.1.17). Catalysed by 3-hydroxyacyl-CoA dehydrogenase / enoyl-CoA hydratase / 3-hydroxybutyryl-CoA epimerase: fadJ (A1122_12310); 3-hydroxyacyl-CoA dehydrogenase / enoyl-CoA hydratase / 3-hydroxybutyryl-CoA epimerase / enoyl-CoA isomerase: fadB (A1122_07015).
* Crotonoyl-CoA <=> (S)-3-Hydroxybutanoyl-CoA. (S)-3-Hydroxybutanoyl-CoA <=> Crotonoyl-CoA + H2O (R03026, EC 4.2.1.17). Catalysed by 3-hydroxyacyl-CoA dehydrogenase / enoyl-CoA hydratase / 3-hydroxybutyryl-CoA epimerase: fadJ; 3-hydroxyacyl-CoA dehydrogenase / enoyl-CoA hydratase / 3-hydroxybutyryl-CoA epimerase / enoyl-CoA isomerase: fadB.
* (S)-3-Hydroxybutanoyl-CoA <=> Acetoacetyl-CoA. (S)-3-Hydroxybutanoyl-CoA + NAD+ <=> Acetoacetyl-CoA + NADH + H+ (R01975, EC 1.1.1.35). Catalysed by 3-hydroxyacyl-CoA dehydrogenase / enoyl-CoA hydratase / 3-hydroxybutyryl-CoA epimerase: fadJ; 3-hydroxyacyl-CoA dehydrogenase / enoyl-CoA hydratase / 3-hydroxybutyryl-CoA epimerase / enoyl-CoA isomerase: fadB.
* Hydrogen peroxide => Oxygen. 2 Hydrogen peroxide <=> Oxygen + 2 H2O (R00009, EC 1.11.1.6). Catalysed by catalase: A1122_19925.
* Glycine => L-Serine. 5,10-Methylenetetrahydrofolate + Glycine + H2O <=> Tetrahydrofolate + L-Serine (R00945, EC 2.1.2.1). Catalysed by glycine hydroxymethyltransferase: glyA (A1122_11855).
* (S)-Malate <=> Pyruvate. (S)-Malate + NAD+ <=> Pyruvate + CO2 + NADH + H+ (R00214, EC 1.1.1.38). Catalysed by malate dehydrogenase (oxaloacetate-decarboxylating): A1122_18355.
* Acetate => Acetyl-CoA. ATP + Acetate + CoA <=> AMP + Diphosphate + Acetyl-CoA (R00235, EC 6.2.1.1). Catalysed by acetyl-CoA synthetase: A1122_03880.
* CO2 => Formate. CO2 + Hydrogen <=> Formate (R12754, EC 1.17.98.5). Catalysed by formate dehydrogenase (hydrogenase) / hydrogen-dependent carbon dioxide reductase: A1122_03420.
* 10-Formyltetrahydrofolate => 5,10-Methenyltetrahydrofolate. 5,10-Methenyltetrahydrofolate + H2O <=> 10-Formyltetrahydrofolate + H+ (R01655, EC 3.5.4.9). Catalysed by methylenetetrahydrofolate dehydrogenase (NADP+) / methenyltetrahydrofolate cyclohydrolase: A1122_11405.
* 5,10-Methenyltetrahydrofolate => 5,10-Methylenetetrahydrofolate. 5,10-Methylenetetrahydrofolate + NADP+ <=> 5,10-Methenyltetrahydrofolate + NADPH (R01220, EC 1.5.1.5). Catalysed by methylenetetrahydrofolate dehydrogenase (NADP+) / methenyltetrahydrofolate cyclohydrolase: A1122_11405.
* 5,10-Methylenetetrahydrofolate => 5-Methyltetrahydrofolate. 5-Methyltetrahydrofolate + NAD+ <=> 5,10-Methylenetetrahydrofolate + NADH + H+ (R07168, EC 1.5.1.54). Catalysed by methylenetetrahydrofolate reductase (NADH): A1122_03690, metF (A1122_04560).
* 3-Oxopropanoate => Acetyl-CoA. 3-Oxopropanoate + CoA + NAD+ <=> Acetyl-CoA + CO2 + NADH + H+ (R00705, EC 1.2.1.18, 1.2.1.27). Catalysed by malonate-semialdehyde dehydrogenase (acetylating) / methylmalonate-semialdehyde dehydrogenase: A1122_13230.
* 3-Oxopropanoate => Acetyl-CoA. 3-Oxopropanoate + CoA + NADP+ <=> Acetyl-CoA + CO2 + NADPH + H+ (R00706, EC 1.2.1.18). Catalysed by malonate-semialdehyde dehydrogenase (acetylating) / methylmalonate-semialdehyde dehydrogenase: A1122_13230.
* 2-Dehydro-3-deoxy-D-gluconate => 2-Dehydro-3-deoxy-6-phospho-D-gluconate. ATP + 2-Dehydro-3-deoxy-D-gluconate <=> ADP + 2-Dehydro-3-deoxy-6-phospho-D-gluconate (R01541, EC 2.7.1.45). Catalysed by 2-dehydro-3-deoxygluconokinase: A1122_05870.
* Oxaloacetate => Phosphoenolpyruvate. ATP + Oxaloacetate <=> ADP + Phosphoenolpyruvate + CO2 (R00341, EC 4.1.1.49). Catalysed by phosphoenolpyruvate carboxykinase (ATP): A1122_04450.
* (S)-Malate <=> Pyruvate + CO2. (S)-Malate + NADP+ <=> Pyruvate + CO2 + NADPH + H+ (R00216, EC 1.1.1.40). Catalysed by malate dehydrogenase (oxaloacetate-decarboxylating)(NADP+): A1122_10800.
* D-Ribose 5-phosphate <=> 5-Phospho-alpha-D-ribose 1-diphosphate. ATP + D-Ribose 5-phosphate <=> AMP + 5-Phospho-alpha-D-ribose 1-diphosphate (R01049, EC 2.7.6.1). Catalysed by ribose-phosphate pyrophosphokinase: A1122_16105.
* (Z)-But-2-ene-1,2,3-tricarboxylate <=> (2S,3R)-3-Hydroxybutane-1,2,3-tricarboxylate. (2S,3R)-3-Hydroxybutane-1,2,3-tricarboxylate <=> (Z)-But-2-ene-1,2,3-tricarboxylate + H2O (R04425, EC 4.2.1.99). Catalysed by aconitate hydratase 2 / 2-methylisocitrate dehydratase: A1122_08830.
* Crotonoyl-CoA => Butanoyl-CoA. Butanoyl-CoA + NAD+ <=> Crotonoyl-CoA + NADH + H+ (R01171, EC 1.3.1.44). Catalysed by enoyl-[acyl-carrier protein] reductase / trans-2-enoyl-CoA reductase (NAD+): A1122_05295.
* 2-Oxoglutarate => Succinyl-CoA. 2-Oxoglutarate + CoA + NAD+ <=> Succinyl-CoA + CO2 + NADH + H+ (R08549, EC 1.2.1.105). Catalysed by 2-oxoglutarate dehydrogenase E1 component: sucA; dihydrolipoyl dehydrogenase: A1122_06225, A1122_08815; 2-oxoglutarate dehydrogenase E2 component (dihydrolipoamide succinyltransferase): A1122_19425.
* alpha-D-Glucose 6-phosphate <=> beta-D-Fructose 6-phosphate (R02740, EC 5.3.1.9). Catalysed by glucose-6-phosphate isomerase: pgi.
* L-Serine => Ammonia + Pyruvate. L-Serine <=> Pyruvate + Ammonia (R00220, EC 4.3.1.17, 4.3.1.19). Catalysed by L-serine dehydratase: A1122_17010; threonine dehydratase: A1122_05375, A1122_06330.
* Formate => CO2. Formate + NAD+ <=> H+ + CO2 + NADH (R00519, EC 1.17.1.9). Catalysed by formate dehydrogenase major subunit: A1122_05525, A1122_05530; formate dehydrogenase iron-sulfur subunit: A1122_05535; formate dehydrogenase subunit gamma: A1122_05540.
* D-Gluconic acid => 6-Phospho-D-gluconate. ATP + D-Gluconic acid <=> ADP + 6-Phospho-D-gluconate (R01737, EC 2.7.1.12). Catalysed by gluconokinase: A1122_06055, A1122_13415.
* Formaldehyde => Formate. S-Formylglutathione + H2O <=> Formate + Glutathione (R00527, EC 3.1.2.12). Catalysed by S-formylglutathione hydrolase: A1122_18410.
* Formaldehyde => Formate. S-(Hydroxymethyl)glutathione + NAD+ <=> S-Formylglutathione + NADH + H+ (R06983, EC 1.1.1.284). Catalysed by S-(hydroxymethyl)glutathione dehydrogenase / alcohol dehydrogenase: alcohol dehydrogenase class III (A1122_18405).
* Formaldehyde => 5,10-Methylenetetrahydromethanopterin. 5,6,7,8-Tetrahydromethanopterin + Formaldehyde <=> 5,10-Methylenetetrahydromethanopterin + H2O (R08058, EC 4.2.1.147). Catalysed by 5,6,7,8-tetrahydromethanopterin hydro-lyase: A1122_13840.

Modules complete in this genome
* Serine biosynthesis, glycerate-3P => serine (M00020)
* Cysteine biosynthesis, serine => cysteine (M00021)
* Citrate cycle, first carbon oxidation, oxaloacetate => 2-oxoglutarate (M00010)
* Citrate cycle, second carbon oxidation, 2-oxoglutarate => oxaloacetate (M00011)
* Glyoxylate cycle (M00012)
* Glycolysis, core module involving three-carbon compounds (M00002)
* Pentose phosphate pathway (Pentose phosphate cycle) (M00004)
* PRPP biosynthesis, ribose-5P => PRPP (M00005)
* Pentose phosphate pathway, oxidative phase, glucose-6P => ribulose-5P (M00006)
* Glycolysis (Embden-Meyerhof pathway), glucose => pyruvate (M00001)
* Pentose phosphate pathway, non-oxidative phase, fructose-6P => ribose-5P (M00007)
* Entner-Doudoroff pathway, glucose-6P => glyceraldehyde-3P + pyruvate (M00008)
* Citrate cycle (TCA cycle, Krebs cycle) (M00009)
* Glycine cleavage system (M00621)
* Phosphate acetyltransferase-acetate kinase pathway, acetyl-CoA => acetate (M00579)
* CAM (Crassulacean acid metabolism), dark (M00168)
* Pyruvate oxidation, pyruvate => acetyl-CoA (M00307)
